Cardiolipin Biosynthesis CL(a-13:0/a-25:0/a-21:0/18:2(9Z,11Z))[rac] (PW580843)

Organism: Bos taurus
Category: Metabolic
Propagated by homology from PW377289

Summary:
Cardiolipin (CL) is an important component of the inner mitochondrial membrane where it constitutes about 20% of the total lipid composition. It is essential for the optimal function of numerous enzymes that are involved in mitochondrial energy metabolism (Wikipedia). Cardiolipin biosynthesis occurs mainly in the mitochondria, but there also exists an alternative synthesis route for CDP-diacylglycerol that takes place in the endoplasmic reticulum. This second route may supplement this pathway. All membrane-localized enzymes are coloured dark green in the image. First, dihydroxyacetone phosphate (or glycerone phosphate) from glycolysis is used by the cytosolic enzyme glycerol-3-phosphate dehydrogenase [NAD(+)] to synthesize sn-glycerol 3-phosphate. Second, the mitochondrial outer membrane enzyme glycerol-3-phosphate acyltransferase esterifies an acyl-group to the sn-1 position of sn-glycerol 3-phosphate to form 1-acyl-sn-glycerol 3-phosphate (lysophosphatidic acid or LPA). Third, the enzyme 1-acyl-sn-glycerol-3-phosphate acyltransferase converts LPA into phosphatidic acid (PA or 1,2-diacyl-sn-glycerol 3-phosphate) by esterifying an acyl-group to the sn-2 position of the glycerol backbone. PA is then transferred to the inner mitochondrial membrane to continue cardiolipin synthesis. Fourth, magnesium-dependent phosphatidate cytidylyltransferase catalyzes the conversion of PA into CDP-diacylglycerol. Fifth, CDP-diacylglycerol--glycerol-3-phosphate 3-phosphatidyltransferase synthesizes phosphatidylglycerophosphate (PGP). Sixth, phosphatidylglycerophosphatase and protein-tyrosine phosphatase dephosphorylates PGP to form phosphatidylglycerol (PG). Last, cardiolipin synthase catalyzes the synthesis of cardiolipin by transferring a phosphatidyl group from a second CDP-diacylglycerol to PG. It requires a divalent metal cation cofactor.

Proteins:
Glycerol-3-phosphate dehydrogenase [NAD(+)], cytoplasmic (GPD1, Q5EA88); Glycerol-3-phosphate dehydrogenase [NAD(+)], cytoplasmic (GPD1, Q2HJE6); Phosphatidate cytidylyltransferase 2 (CDS2, A0JNC1); CDP-diacylglycerol--glycerol-3-phosphate 3-phosphatidyltransferase, mitochondrial (PGS1, Q2KJ28); Glycerol-3-phosphate acyltransferase; 1-Acyl-sn-glycerol-3-phosphate acyltransferase epsilon; Phosphatidylglycerophosphatase and protein-tyrosine phosphatase 1; Cardiolipin synthase

Genes in the diagram:
GPAM, AGPAT4, PTPMT1, CRLS1

Metabolites:
Anteisopentacosanoyl-CoA; Anteisotridecanoyl-CoA; CDP-DG(a-13:0/a-25:0); CDP-DG(a-21:0/18:2(9Z,11Z)); Coenzyme A; Cytidine monophosphate; Cytidine triphosphate; Dihydroxyacetone phosphate; Glycerol 3-phosphate; Hydrogen Ion; LysoPA(a-13:0/0:0); NAD; NADH; PA(a-13:0/a-25:0); PG(16:0/16:0); PGP(a-13:0/a-25:0); Phosphate; Pyrophosphate; Water

Reactions among these elements:
1. Dihydroxyacetone phosphate + NADH => Glycerol 3-phosphate + NAD; catalysed by Glycerol-3-phosphate dehydrogenase [NAD(+)], cytoplasmic (GPD1)
2. Anteisotridecanoyl-CoA + Glycerol 3-phosphate => Coenzyme A + LysoPA(a-13:0/0:0); catalysed by Glycerol-3-phosphate acyltransferase
3. LysoPA(a-13:0/0:0) + Anteisopentacosanoyl-CoA => PA(a-13:0/a-25:0) + Coenzyme A; catalysed by 1-Acyl-sn-glycerol-3-phosphate acyltransferase epsilon
4. Cytidine triphosphate + PA(a-13:0/a-25:0) => Pyrophosphate + CDP-DG(a-13:0/a-25:0); catalysed by Phosphatidate cytidylyltransferase 2
5. CDP-DG(a-13:0/a-25:0) + Glycerol 3-phosphate => PGP(a-13:0/a-25:0) + Cytidine monophosphate; catalysed by CDP-diacylglycerol--glycerol-3-phosphate 3-phosphatidyltransferase, mitochondrial